# Biosynthesis of cofactors - Mannheimia haemolytica D153
KEGG pathway mhae01240
Organism: Mannheimia haemolytica D153 (Prokaryotes > Bacteria > other Gammaproteobacteria > Mannheimia)
Projected from a reference pathway through KEGG orthologs, so not all of it need apply to this organism.
Class: Pathway map

Heme biosynthesis, plants and bacteria, glutamate => heme (module M00121, complete in this genome):
1. L-Glutamate => L-Glutamyl-tRNA(Glu). tRNA(Glu) + L-Glutamate + ATP <=> L-Glutamyl-tRNA(Glu) + Diphosphate + AMP (R05578, EC 6.1.1.17). Catalysed by glutamyl-tRNA synthetase: gltX (F382_05580).
2. L-Glutamyl-tRNA(Glu) => (S)-4-Amino-5-oxopentanoate. L-Glutamyl-tRNA(Glu) + NADPH + H+ <=> (S)-4-Amino-5-oxopentanoate + tRNA(Glu) + NADP+ (R04109, EC 1.2.1.70). Catalysed by glutamyl-tRNA reductase: hemA (F382_12335).
3. (S)-4-Amino-5-oxopentanoate => 5-Aminolevulinate. 5-Aminolevulinate <=> (S)-4-Amino-5-oxopentanoate (R02272, EC 5.4.3.8). Catalysed by glutamate-1-semialdehyde 2,1-aminomutase: F382_09210.
4. 5-Aminolevulinate => Porphobilinogen. 2 5-Aminolevulinate <=> Porphobilinogen + 2 H2O (R00036, EC 4.2.1.24). Catalysed by porphobilinogen synthase: F382_06125.
5. Porphobilinogen => Hydroxymethylbilane. 4 Porphobilinogen + H2O <=> Hydroxymethylbilane + 4 Ammonia (R00084, EC 2.5.1.61). Catalysed by hydroxymethylbilane synthase: F382_03840.
6. Hydroxymethylbilane => Uroporphyrinogen III. Hydroxymethylbilane <=> Uroporphyrinogen III + H2O (R03165, EC 4.2.1.75). Catalysed by uroporphyrinogen-III synthase: F382_03835.
7. Uroporphyrinogen III => Coproporphyrinogen III. Uroporphyrinogen III <=> Coproporphyrinogen III + 4 CO2 (R03197, EC 4.1.1.37). Catalysed by uroporphyrinogen decarboxylase: hemE (F382_05430).
8. Coproporphyrinogen III => Protoporphyrinogen IX. Coproporphyrinogen III + 2 S-Adenosyl-L-methionine <=> Protoporphyrinogen IX + 2 CO2 + 2 L-Methionine + 2 5'-Deoxyadenosine (R06895, EC 1.3.98.3). Catalysed by oxygen-independent coproporphyrinogen III oxidase: F382_03150.
9. Protoporphyrinogen IX => Protoporphyrin. Protoporphyrinogen IX + 3 Quinone <=> Protoporphyrin + 3 Hydroquinone (R09489, EC 1.3.5.3). Catalysed by menaquinone-dependent protoporphyrinogen oxidase: F382_08425.
10. Protoporphyrin => Heme. Protoporphyrin + Fe2+ <=> Heme + 2 H+ (R00310, EC 4.98.1.1). Catalysed by protoporphyrin/coproporphyrin ferrochelatase: F382_09975.

Pimeloyl-ACP biosynthesis, BioC-BioH pathway, malonyl-ACP => pimeloyl-ACP (module M00572, complete in this genome):
1. Malonyl-[acyl-carrier protein] => Malonyl-[acp] methyl ester. S-Adenosyl-L-methionine + Malonyl-[acyl-carrier protein] <=> S-Adenosyl-L-homocysteine + Malonyl-[acp] methyl ester (R09543, EC 2.1.1.197). Catalysed by malonyl-CoA O-methyltransferase: F382_12610.
2. Malonyl-[acp] methyl ester => 3-Ketoglutaryl-[acp] methyl ester. Malonyl-[acp] methyl ester + Malonyl-[acyl-carrier protein] <=> 3-Ketoglutaryl-[acp] methyl ester + CO2 + Acyl-carrier protein (R10115, EC 2.3.1.179, 2.3.1.41). Catalysed by 3-oxoacyl-[acyl-carrier-protein] synthase I: F382_04620; 3-oxoacyl-[acyl-carrier-protein] synthase II: F382_09095.
3. 3-Ketoglutaryl-[acp] methyl ester => 3-Hydroxyglutaryl-[acp] methyl ester. 3-Ketoglutaryl-[acp] methyl ester + NADPH + H+ <=> 3-Hydroxyglutaryl-[acp] methyl ester + NADP+ (R10116, EC 1.1.1.100). Catalysed by 3-oxoacyl-[acyl-carrier protein] reductase: fabG (F382_06260), F382_08835, F382_09090.
4. 3-Hydroxyglutaryl-[acp] methyl ester => Enoylglutaryl-[acp] methyl ester. 3-Hydroxyglutaryl-[acp] methyl ester <=> Enoylglutaryl-[acp] methyl ester + H2O (R10117, EC 4.2.1.59). Catalysed by 3-hydroxyacyl-[acyl-carrier-protein] dehydratase: F382_13050.
5. Enoylglutaryl-[acp] methyl ester => Glutaryl-[acp] methyl ester. Enoylglutaryl-[acp] methyl ester + NADPH + H+ <=> Glutaryl-[acp] methyl ester + NADP+ (R10118, EC 1.3.1.10). Catalysed by enoyl-[acyl-carrier protein] reductase I: F382_01950.
6. Glutaryl-[acp] methyl ester => 3-Ketopimeloyl-[acp] methyl ester. Glutaryl-[acp] methyl ester + Malonyl-[acyl-carrier protein] <=> 3-Ketopimeloyl-[acp] methyl ester + CO2 + Acyl-carrier protein (R10119, EC 2.3.1.179, 2.3.1.41). Catalysed by 3-oxoacyl-[acyl-carrier-protein] synthase I: F382_04620; 3-oxoacyl-[acyl-carrier-protein] synthase II: F382_09095.
7. 3-Ketopimeloyl-[acp] methyl ester => 3-Hydroxypimeloyl-[acp] methyl ester. 3-Ketopimeloyl-[acp] methyl ester + NADPH + H+ <=> 3-Hydroxypimeloyl-[acp] methyl ester + NADP+ (R10120, EC 1.1.1.100). Catalysed by 3-oxoacyl-[acyl-carrier protein] reductase: fabG, F382_08835, F382_09090.
8. 3-Hydroxypimeloyl-[acp] methyl ester => Enoylpimeloyl-[acp] methyl ester. 3-Hydroxypimeloyl-[acp] methyl ester <=> Enoylpimeloyl-[acp] methyl ester + H2O (R10121, EC 4.2.1.59). Catalysed by 3-hydroxyacyl-[acyl-carrier-protein] dehydratase: F382_13050.
9. Enoylpimeloyl-[acp] methyl ester => Pimeloyl-[acyl-carrier protein] methyl ester. Enoylpimeloyl-[acp] methyl ester + NADPH + H+ <=> Pimeloyl-[acyl-carrier protein] methyl ester + NADP+ (R10122, EC 1.3.1.10). Catalysed by enoyl-[acyl-carrier protein] reductase I: F382_01950.
10. Pimeloyl-[acyl-carrier protein] methyl ester => Pimeloyl-[acyl-carrier protein]. Pimeloyl-[acyl-carrier protein] methyl ester + H2O <=> Pimeloyl-[acyl-carrier protein] + Methanol (R09725, EC 3.1.1.85). Catalysed by pimeloyl-[acyl-carrier protein] methyl ester esterase: F382_12615.

Menaquinone biosynthesis, chorismate (+ polyprenyl-PP) => menaquinol (module M00116, complete in this genome):
1. Chorismate <=> Isochorismate (R01717, EC 5.4.4.2). Catalysed by menaquinone-specific isochorismate synthase: F382_04120.
2. Isochorismate => 2-Succinyl-5-enolpyruvyl-6-hydroxy-3-cyclohexene-1-carboxylate. Isochorismate + 2-Oxoglutarate <=> 2-Succinyl-5-enolpyruvyl-6-hydroxy-3-cyclohexene-1-carboxylate + CO2 (R08165, EC 2.2.1.9). Catalysed by 2-succinyl-5-enolpyruvyl-6-hydroxy-3-cyclohexene-1-carboxylate synthase: F382_09340.
3. 2-Succinyl-5-enolpyruvyl-6-hydroxy-3-cyclohexene-1-carboxylate => (1R,6R)-6-Hydroxy-2-succinylcyclohexa-2,4-diene-1-carboxylate. 2-Succinyl-5-enolpyruvyl-6-hydroxy-3-cyclohexene-1-carboxylate <=> (1R,6R)-6-Hydroxy-2-succinylcyclohexa-2,4-diene-1-carboxylate + Pyruvate (R08166, EC 4.2.99.20). Catalysed by 2-succinyl-6-hydroxy-2,4-cyclohexadiene-1-carboxylate synthase: F382_09335.
4. (1R,6R)-6-Hydroxy-2-succinylcyclohexa-2,4-diene-1-carboxylate => 2-Succinylbenzoate. 2-Succinylbenzoate + H2O <=> (1R,6R)-6-Hydroxy-2-succinylcyclohexa-2,4-diene-1-carboxylate (R04031, EC 4.2.1.113). Catalysed by o-succinylbenzoate synthase: F382_12000.
5. 2-Succinylbenzoate => 2-Succinylbenzoyl-CoA. ATP + 2-Succinylbenzoate + CoA <=> AMP + Diphosphate + 2-Succinylbenzoyl-CoA (R04030, EC 6.2.1.26). Catalysed by o-succinylbenzoate---CoA ligase: F382_13255.
6. 2-Succinylbenzoyl-CoA => 1,4-Dihydroxy-2-naphthoyl-CoA. 2-Succinylbenzoyl-CoA <=> 1,4-Dihydroxy-2-naphthoyl-CoA + H2O (R07263, EC 4.1.3.36). Catalysed by naphthoate synthase: F382_06180.
7. 1,4-Dihydroxy-2-naphthoyl-CoA => 1,4-Dihydroxy-2-naphthoate. 1,4-Dihydroxy-2-naphthoyl-CoA + H2O <=> 1,4-Dihydroxy-2-naphthoate + CoA (R07262, EC 3.1.2.28). Catalysed by 1,4-dihydroxy-2-naphthoyl-CoA hydrolase: F382_08740.
8. 1,4-Dihydroxy-2-naphthoate + all-trans-Polyprenyl diphosphate => Demethylmenaquinol. all-trans-Polyprenyl diphosphate + 1,4-Dihydroxy-2-naphthoate <=> Demethylmenaquinol + Diphosphate + CO2 (R10757, EC 2.5.1.74). Catalysed by 1,4-dihydroxy-2-naphthoate polyprenyltransferase: F382_10075.
9. Demethylmenaquinol => Menaquinol. Demethylmenaquinol + S-Adenosyl-L-methionine <=> Menaquinol + S-Adenosyl-L-homocysteine (R09736, EC 2.1.1.163). Catalysed by demethylmenaquinone methyltransferase / 2-methoxy-6-polyprenyl-1,4-benzoquinol methylase: ubiE (F382_06160).

Ubiquinone biosynthesis, prokaryotes, chorismate (+ polyprenyl-PP) => ubiquinol (module M00117, complete in this genome):
1. Chorismate <=> 4-Hydroxybenzoate. 4-Hydroxybenzoate + Pyruvate <=> Chorismate (R01302, EC 4.1.3.40). Catalysed by chorismate lyase: F382_08195.
2. 4-Hydroxybenzoate + all-trans-Polyprenyl diphosphate => 4-Hydroxy-3-polyprenylbenzoate. all-trans-Polyprenyl diphosphate + 4-Hydroxybenzoate <=> 4-Hydroxy-3-polyprenylbenzoate + Diphosphate (R05000, EC 2.5.1.39). Catalysed by 4-hydroxybenzoate polyprenyltransferase: ubiA (F382_02640).
3. 4-Hydroxy-3-polyprenylbenzoate => 2-Polyprenylphenol. 2-Polyprenylphenol + CO2 <=> 4-Hydroxy-3-polyprenylbenzoate (R04985, EC 4.1.1.98). Catalysed by 4-hydroxy-3-polyprenylbenzoate decarboxylase: F382_05465; flavin prenyltransferase: F382_00450.
4. 2-Polyprenylphenol => 2-Polyprenyl-6-hydroxyphenol. 2-Polyprenylphenol + NADPH + H+ + Oxygen <=> 2-Polyprenyl-6-hydroxyphenol + NADP+ + H2O (R08768, EC 1.14.13.240). Catalysed by 2-polyprenylphenol 6-hydroxylase: F382_04725.
5. 2-Polyprenyl-6-hydroxyphenol => 2-Polyprenyl-6-methoxyphenol. 2-Polyprenyl-6-hydroxyphenol + S-Adenosyl-L-methionine <=> 2-Polyprenyl-6-methoxyphenol + S-Adenosyl-L-homocysteine (R08769, EC 2.1.1.222). Catalysed by 2-polyprenyl-6-hydroxyphenyl methylase / 3-demethylubiquinone-9 3-methyltransferase: F382_11565.
6. 2-Polyprenyl-6-methoxyphenol => 2-Methoxy-6-all-trans-polyprenyl-1,4-benzoquinol. 2-Polyprenyl-6-methoxyphenol + Oxygen <=> 2-Methoxy-6-all-trans-polyprenyl-1,4-benzoquinol + H2O (R12658, EC 1.14.13.-). Catalysed by 2-octaprenyl-6-methoxyphenol hydroxylase: F382_11775.
7. 2-Methoxy-6-all-trans-polyprenyl-1,4-benzoquinol => 5-Methoxy-2-methyl-3-(all-trans-polyprenyl)benzene-1,4-diol. S-Adenosyl-L-methionine + 2-Methoxy-6-all-trans-polyprenyl-1,4-benzoquinol <=> S-Adenosyl-L-homocysteine + 5-Methoxy-2-methyl-3-(all-trans-polyprenyl)benzene-1,4-diol (R09737, EC 2.1.1.201). Catalysed by demethylmenaquinone methyltransferase / 2-methoxy-6-polyprenyl-1,4-benzoquinol methylase: ubiE.
8. 5-Methoxy-2-methyl-3-(all-trans-polyprenyl)benzene-1,4-diol => 3-Demethylubiquinol. 5-Methoxy-2-methyl-3-(all-trans-polyprenyl)benzene-1,4-diol + Reduced acceptor + Oxygen <=> 3-Demethylubiquinol + Acceptor + H2O (R12067, EC 1.14.99.60). Catalysed by 3-demethoxyubiquinol 3-hydroxylase: ubiF (F382_06770).
9. 3-Demethylubiquinol => Ubiquinol. S-Adenosyl-L-methionine + 3-Demethylubiquinol <=> S-Adenosyl-L-homocysteine + Ubiquinol (R12657, EC 2.1.1.64). Catalysed by 2-polyprenyl-6-hydroxyphenyl methylase / 3-demethylubiquinone-9 3-methyltransferase: F382_11565.

Tetrahydrofolate biosynthesis, GTP => THF (module M00126, complete in this genome):
1. GTP => Formamidopyrimidine nucleoside triphosphate. GTP + H2O <=> Formamidopyrimidine nucleoside triphosphate (R00428, EC 3.5.4.16). Catalysed by GTP cyclohydrolase IA: F382_03785.
2. Formamidopyrimidine nucleoside triphosphate => 2,5-Diaminopyrimidine nucleoside triphosphate. Formamidopyrimidine nucleoside triphosphate + H2O <=> 2,5-Diaminopyrimidine nucleoside triphosphate + Formate (R05046, EC 3.5.4.16). Catalysed by GTP cyclohydrolase IA: F382_03785.
3. 2,5-Diaminopyrimidine nucleoside triphosphate <=> 2,5-Diamino-6-(5'-triphosphoryl-3',4'-trihydroxy-2'-oxopentyl)-amino-4-oxopyrimidine (R05048, EC 3.5.4.16). Catalysed by GTP cyclohydrolase IA: F382_03785.
4. 2,5-Diamino-6-(5'-triphosphoryl-3',4'-trihydroxy-2'-oxopentyl)-amino-4-oxopyrimidine => 7,8-Dihydroneopterin 3'-triphosphate. 7,8-Dihydroneopterin 3'-triphosphate + H2O <=> 2,5-Diamino-6-(5'-triphosphoryl-3',4'-trihydroxy-2'-oxopentyl)-amino-4-oxopyrimidine (R04639, EC 3.5.4.16). Catalysed by GTP cyclohydrolase IA: F382_03785.
5. 7,8-Dihydroneopterin 3'-triphosphate => Dihydroneopterin phosphate. 7,8-Dihydroneopterin 3'-triphosphate + H2O <=> Dihydroneopterin phosphate + Diphosphate (R04638, EC 3.6.1.67). Catalysed by dihydroneopterin triphosphate diphosphatase: nudB (F382_10770).
6. Dihydroneopterin phosphate => 7,8-Dihydroneopterin. Reaction R04621. No gene is listed for this step.
7. 7,8-Dihydroneopterin => 6-(Hydroxymethyl)-7,8-dihydropterin. 7,8-Dihydroneopterin <=> Glycolaldehyde + 6-(Hydroxymethyl)-7,8-dihydropterin (R03504, EC 4.1.2.25). Catalysed by 7,8-dihydroneopterin aldolase/epimerase/oxygenase: folB (F382_03740).
8. 6-(Hydroxymethyl)-7,8-dihydropterin => 6-Hydroxymethyl-7,8-dihydropterin diphosphate. ATP + 6-(Hydroxymethyl)-7,8-dihydropterin <=> AMP + 6-Hydroxymethyl-7,8-dihydropterin diphosphate (R03503, EC 2.7.6.3). Catalysed by 2-amino-4-hydroxy-6-hydroxymethyldihydropteridine diphosphokinase: F382_04520.
9. From the product of step 7: 6-(Hydroxymethyl)-7,8-dihydropterin => Dihydropteroate. 6-(Hydroxymethyl)-7,8-dihydropterin + 4-Aminobenzoate <=> Dihydropteroate + H2O (R03066, EC 2.5.1.15). Catalysed by dihydropteroate synthase: folP (F382_06390).
10. From the product of step 8: 6-Hydroxymethyl-7,8-dihydropterin diphosphate => Dihydropteroate. 6-Hydroxymethyl-7,8-dihydropterin diphosphate + 4-Aminobenzoate <=> Diphosphate + Dihydropteroate (R03067, EC 2.5.1.15). Catalysed by dihydropteroate synthase: folP.
11. Dihydropteroate => Dihydrofolate. ATP + Dihydropteroate + L-Glutamate <=> ADP + Orthophosphate + Dihydrofolate (R02237, EC 6.3.2.12, 6.3.2.17). Catalysed by dihydrofolate synthase / folylpolyglutamate synthase: F382_01485.
12. Dihydrofolate <=> Tetrahydrofolate. Tetrahydrofolate + NAD+ <=> Dihydrofolate + NADH + H+ (R00936, EC 1.5.1.3). Catalysed by dihydrofolate reductase: F382_12910. Alternatively: Tetrahydrofolate + NADP+ <=> Dihydrofolate + NADPH + H+ (R00939, EC 1.5.1.3). Catalysed by dihydrofolate reductase: F382_12910.

Pyrimidine ribonucleotide biosynthesis, UMP => UDP/UTP,CDP/CTP (module M00052, complete in this genome):
1. UMP <=> UDP. ATP + UMP <=> ADP + UDP (R00158, EC 2.7.4.22). Catalysed by uridylate kinase: F382_02695.
2. UDP <=> UTP. ATP + UDP <=> ADP + UTP (R00156, EC 2.7.4.6). Catalysed by nucleoside-diphosphate kinase: ndk (F382_11990).
3. UTP => CTP. ATP + UTP + Ammonia <=> ADP + Orthophosphate + CTP (R00571, EC 6.3.4.2). Catalysed by CTP synthase: pyrG (F382_05255). Alternatively: ATP + UTP + L-Glutamine + H2O <=> ADP + Orthophosphate + CTP + L-Glutamate (R00573, EC 6.3.4.2). Catalysed by CTP synthase: pyrG.
4. CTP <=> CDP. ATP + CDP <=> ADP + CTP (R00570, EC 2.7.4.6). Catalysed by nucleoside-diphosphate kinase: ndk.

Coenzyme A biosynthesis, pantothenate => CoA (module M00120, complete in this genome):
1. Pantothenate => D-4'-Phosphopantothenate. ATP + Pantothenate <=> ADP + D-4'-Phosphopantothenate (R03018, EC 2.7.1.33). Catalysed by type I pantothenate kinase: F382_07120.
2. D-4'-Phosphopantothenate => (R)-4'-Phosphopantothenoyl-L-cysteine. CTP + D-4'-Phosphopantothenate + L-Cysteine <=> CMP + Diphosphate + (R)-4'-Phosphopantothenoyl-L-cysteine (R04231, EC 6.3.2.5). Catalysed by phosphopantothenoylcysteine decarboxylase / phosphopantothenate---cysteine ligase: F382_09520.
3. (R)-4'-Phosphopantothenoyl-L-cysteine => Pantetheine 4'-phosphate. (R)-4'-Phosphopantothenoyl-L-cysteine <=> Pantetheine 4'-phosphate + CO2 (R03269, EC 4.1.1.36). Catalysed by phosphopantothenoylcysteine decarboxylase / phosphopantothenate---cysteine ligase: F382_09520.
4. Pantetheine 4'-phosphate => Dephospho-CoA. ATP + Pantetheine 4'-phosphate <=> Diphosphate + Dephospho-CoA (R03035, EC 2.7.7.3). Catalysed by pantetheine-phosphate adenylyltransferase: coaD (F382_03885).
5. Dephospho-CoA => CoA. ATP + Dephospho-CoA <=> ADP + CoA (R00130, EC 2.7.1.24). Catalysed by dephospho-CoA kinase: F382_12945.

Biotin biosynthesis, pimeloyl-ACP/CoA => biotin (module M00123, complete in this genome):
1. Pimeloyl-[acyl-carrier protein] => 8-Amino-7-oxononanoate. Pimeloyl-[acyl-carrier protein] + L-Alanine <=> 8-Amino-7-oxononanoate + Acyl-carrier protein + CO2 (R10124, EC 2.3.1.47). Catalysed by 8-amino-7-oxononanoate synthase: F382_12620.
2. New starting compound: Pimeloyl-CoA => 8-Amino-7-oxononanoate. Pimeloyl-CoA + L-Alanine <=> 8-Amino-7-oxononanoate + CoA + CO2 (R03210, EC 2.3.1.47). Catalysed by 8-amino-7-oxononanoate synthase: F382_12620.
3. 8-Amino-7-oxononanoate => 7,8-Diaminononanoate. S-Adenosyl-L-methionine + 8-Amino-7-oxononanoate <=> S-Adenosyl-4-methylthio-2-oxobutanoate + 7,8-Diaminononanoate (R03231, EC 2.6.1.62). Catalysed by adenosylmethionine---8-amino-7-oxononanoate aminotransferase: F382_12625.
4. 7,8-Diaminononanoate => Dethiobiotin. ATP + 7,8-Diaminononanoate + CO2 <=> ADP + Orthophosphate + Dethiobiotin (R03182, EC 6.3.3.3). Catalysed by dethiobiotin synthetase: F382_01170, F382_12605.
5. Dethiobiotin => Biotin. Dethiobiotin + Sulfur donor + 2 S-Adenosyl-L-methionine + 2 e- + 2 H+ <=> Biotin + 2 L-Methionine + 2 5'-Deoxyadenosine (R01078, EC 2.8.1.6). Catalysed by biotin synthase: F382_13090.

Molybdenum cofactor biosynthesis, GTP => molybdenum cofactor (module M00880, complete in this genome):
1. GTP => (8S)-3',8-Cyclo-7,8-dihydroguanosine 5'-triphosphate. GTP + S-Adenosyl-L-methionine + Reduced acceptor <=> (8S)-3',8-Cyclo-7,8-dihydroguanosine 5'-triphosphate + 5'-Deoxyadenosine + L-Methionine + Acceptor (R09394, EC 4.1.99.22). Catalysed by GTP 3',8-cyclase: F382_01450.
2. (8S)-3',8-Cyclo-7,8-dihydroguanosine 5'-triphosphate => Precursor Z. (8S)-3',8-Cyclo-7,8-dihydroguanosine 5'-triphosphate + H2O <=> Precursor Z + Diphosphate (R11372, EC 4.6.1.17). Catalysed by cyclic pyranopterin monophosphate synthase: moaC (F382_01455).
3. Precursor Z => Molybdopterin. Precursor Z + 2 Thiocarboxy-[sulfur-carrier protein] <=> Molybdopterin + 2 Sulfur-carrier protein (R09395, EC 2.8.1.12). Catalysed by molybdopterin synthase catalytic subunit: moaE (F382_01465).
4. Molybdopterin => Adenylated molybdopterin. ATP + Molybdopterin <=> Diphosphate + Adenylated molybdopterin (R09726, EC 2.7.7.75). Catalysed by molybdopterin adenylyltransferase: mogA (F382_07145).
5. Adenylated molybdopterin => Molybdoenzyme molybdenum cofactor. Adenylated molybdopterin + Molybdate <=> Molybdoenzyme molybdenum cofactor + AMP + H2O (R09735, EC 2.10.1.1). Catalysed by molybdopterin molybdotransferase: F382_03225.

Adenine ribonucleotide biosynthesis, IMP => ADP,ATP (module M00049, complete in this genome):
1. IMP => N6-(1,2-Dicarboxyethyl)-AMP. GTP + IMP + L-Aspartate <=> GDP + Orthophosphate + N6-(1,2-Dicarboxyethyl)-AMP (R01135, EC 6.3.4.4). Catalysed by adenylosuccinate synthase: F382_03690.
2. N6-(1,2-Dicarboxyethyl)-AMP => AMP. N6-(1,2-Dicarboxyethyl)-AMP <=> Fumarate + AMP (R01083, EC 4.3.2.2). Catalysed by adenylosuccinate lyase: F382_02650.
3. AMP => ADP. ATP + AMP <=> 2 ADP (R00127, EC 2.7.4.3). Catalysed by adenylate kinase: adk (F382_11130).
4. ADP => ATP. ATP + NDP <=> ADP + Nucleoside triphosphate (R00331, EC 2.7.4.6). Catalysed by nucleoside-diphosphate kinase: ndk.

Lipoic acid biosynthesis, plants and bacteria, octanoyl-ACP => dihydrolipoyl-E2/H (module M00881, complete in this genome):
1. Octanoyl-[acp] => [Lipoyl-carrier protein E2]-N6-octanoyl-L-lysine. Octanoyl-[acp] + Lipoyl-carrier protein E2 <=> [Lipoyl-carrier protein E2]-N6-octanoyl-L-lysine + Acyl-carrier protein (R12427, EC 2.3.1.181). Catalysed by lipoyl(octanoyl) transferase: F382_08375.
2. [Lipoyl-carrier protein E2]-N6-octanoyl-L-lysine => Enzyme N6-(dihydrolipoyl)lysine. [Lipoyl-carrier protein E2]-N6-octanoyl-L-lysine + [Fe-S] cluster scaffold protein carrying a [4Fe-4S]2+ cluster + 2 S-Adenosyl-L-methionine + 2 Reduced [2Fe-2S] ferredoxin + 8 H+ <=> Enzyme N6-(dihydrolipoyl)lysine + [Fe-S] cluster scaffold protein + 2 Hydrogen sulfide + 4 Fe2+ + 2 L-Methionine + 2 5'-Deoxyadenosine + 2 Oxidized [2Fe-2S] ferredoxin (R12423, EC 2.8.1.8). Catalysed by lipoyl synthase: F382_08380.
3. From the substrate of step 1: Octanoyl-[acp] => [Glycine cleavage system H]-N6-octanoyl-L-lysine. Octanoyl-[acp] + Glycine cleavage system H <=> [Glycine cleavage system H]-N6-octanoyl-L-lysine + Acyl-carrier protein (R12428, EC 2.3.1.181). Catalysed by lipoyl(octanoyl) transferase: F382_08375.
4. [Glycine cleavage system H]-N6-octanoyl-L-lysine => Dihydrolipoylprotein. [Glycine cleavage system H]-N6-octanoyl-L-lysine + [Fe-S] cluster scaffold protein carrying a [4Fe-4S]2+ cluster + 2 S-Adenosyl-L-methionine + 2 Reduced [2Fe-2S] ferredoxin + 8 H+ <=> Dihydrolipoylprotein + [Fe-S] cluster scaffold protein + 2 Hydrogen sulfide + 4 Fe2+ + 2 L-Methionine + 2 5'-Deoxyadenosine + 2 Oxidized [2Fe-2S] ferredoxin (R12424, EC 2.8.1.8). Catalysed by lipoyl synthase: F382_08380.

Riboflavin biosynthesis, plants and bacteria, GTP => riboflavin/FMN/FAD (module M00125, partly present):
1. GTP => 2,5-Diamino-6-(5-phospho-D-ribosylamino)pyrimidin-4(3H)-one. GTP + 4 H2O <=> Formate + 2,5-Diamino-6-(5-phospho-D-ribosylamino)pyrimidin-4(3H)-one + 2 Orthophosphate (R00425, EC 3.5.4.25). Catalysed by 3,4-dihydroxy 2-butanone 4-phosphate synthase / GTP cyclohydrolase II: F382_12140.
2. 2,5-Diamino-6-(5-phospho-D-ribosylamino)pyrimidin-4(3H)-one => 5-Amino-6-(5'-phosphoribosylamino)uracil. 2,5-Diamino-6-(5-phospho-D-ribosylamino)pyrimidin-4(3H)-one + H2O <=> 5-Amino-6-(5'-phosphoribosylamino)uracil + Ammonia (R03459, EC 3.5.4.26). Catalysed by diaminohydroxyphosphoribosylaminopyrimidine deaminase / 5-amino-6-(5-phosphoribosylamino)uracil reductase: F382_12130.
3. 5-Amino-6-(5'-phosphoribosylamino)uracil => 5-Amino-6-(5'-phospho-D-ribitylamino)uracil. 5-Amino-6-(5'-phospho-D-ribitylamino)uracil + NADP+ <=> 5-Amino-6-(5'-phosphoribosylamino)uracil + NADPH + H+ (R03458, EC 1.1.1.193). Catalysed by diaminohydroxyphosphoribosylaminopyrimidine deaminase / 5-amino-6-(5-phosphoribosylamino)uracil reductase: F382_12130.
4. 5-Amino-6-(5'-phospho-D-ribitylamino)uracil => 5-Amino-6-(1-D-ribitylamino)uracil. Reaction R07280. No gene is listed for this step.
5. New starting compound: D-Ribulose 5-phosphate => L-3,4-Dihydroxybutan-2-one 4-phosphate. D-Ribulose 5-phosphate <=> L-3,4-Dihydroxybutan-2-one 4-phosphate + Formate (R07281, EC 4.1.99.12). Catalysed by 3,4-dihydroxy 2-butanone 4-phosphate synthase / GTP cyclohydrolase II: F382_12140.
6. 5-Amino-6-(1-D-ribitylamino)uracil + L-3,4-Dihydroxybutan-2-one 4-phosphate => 6,7-Dimethyl-8-(D-ribityl)lumazine. 5-Amino-6-(1-D-ribitylamino)uracil + L-3,4-Dihydroxybutan-2-one 4-phosphate <=> 6,7-Dimethyl-8-(D-ribityl)lumazine + 2 H2O + Orthophosphate (R04457, EC 2.5.1.78). Catalysed by 6,7-dimethyl-8-ribityllumazine synthase: ribH (F382_12145).
7. 6,7-Dimethyl-8-(D-ribityl)lumazine => Riboflavin. 2 6,7-Dimethyl-8-(D-ribityl)lumazine <=> Riboflavin + 5-Amino-6-(1-D-ribitylamino)uracil (R00066, EC 2.5.1.9). Catalysed by riboflavin synthase: F382_12135.
8. Riboflavin => FMN. ATP + Riboflavin <=> ADP + FMN (R00549, EC 2.7.1.26). Catalysed by riboflavin kinase / FMN adenylyltransferase: F382_10145.
9. FMN => FAD. ATP + FMN <=> Diphosphate + FAD (R00161, EC 2.7.7.2). Catalysed by riboflavin kinase / FMN adenylyltransferase: F382_10145.

De novo pyrimidine biosynthesis, glutamine (+ PRPP) => UMP (module M00051, partly present):
1. L-Glutamine => Carbamoyl phosphate. 2 ATP + L-Glutamine + HCO3- + H2O <=> 2 ADP + Orthophosphate + L-Glutamate + Carbamoyl phosphate (R00575, EC 6.3.5.5). Catalysed by carbamoyl-phosphate synthase large subunit: carB (F382_07935); carbamoyl-phosphate synthase small subunit: F382_07930.
2. Carbamoyl phosphate => N-Carbamoyl-L-aspartate. Reaction R01397. No gene is listed for this step.
3. N-Carbamoyl-L-aspartate => (S)-Dihydroorotate. Reaction R01993. No gene is listed for this step.
4. (S)-Dihydroorotate => Orotate. (S)-Dihydroorotate + Fumarate <=> Orotate + Succinate (R01867, EC 1.3.98.1). Catalysed by dihydroorotate dehydrogenase (fumarate): F382_11785. Alternatively: (S)-Dihydroorotate + Quinone <=> Orotate + Hydroquinone (R01868, EC 1.3.5.2). Catalysed by dihydroorotate dehydrogenase: F382_00165.
5. Orotate + 5-Phospho-alpha-D-ribose 1-diphosphate => Orotidine 5'-phosphate. Orotidine 5'-phosphate + Diphosphate <=> Orotate + 5-Phospho-alpha-D-ribose 1-diphosphate (R01870, EC 2.4.2.10). Catalysed by orotate phosphoribosyltransferase: pyrE (F382_12060).
6. Orotidine 5'-phosphate => UMP. Orotidine 5'-phosphate <=> UMP + CO2 (R00965, EC 4.1.1.23). Catalysed by orotidine-5'-phosphate decarboxylase: F382_01745.

C1-unit interconversion, prokaryotes (module M00140, partly present):
1. Tetrahydrofolate => 5,10-Methylenetetrahydrofolate. 5,10-Methylenetetrahydrofolate + Glycine + H2O <=> Tetrahydrofolate + L-Serine (R00945, EC 2.1.2.1). Catalysed by glycine hydroxymethyltransferase: F382_04865.
2. 5,10-Methylenetetrahydrofolate <=> 5,10-Methenyltetrahydrofolate. 5,10-Methylenetetrahydrofolate + NADP+ <=> 5,10-Methenyltetrahydrofolate + NADPH (R01220, EC 1.5.1.5). Catalysed by methylenetetrahydrofolate dehydrogenase (NADP+) / methenyltetrahydrofolate cyclohydrolase: F382_03495.
3. 5,10-Methenyltetrahydrofolate <=> 10-Formyltetrahydrofolate. 5,10-Methenyltetrahydrofolate + H2O <=> 10-Formyltetrahydrofolate + H+ (R01655, EC 3.5.4.9). Catalysed by methylenetetrahydrofolate dehydrogenase (NADP+) / methenyltetrahydrofolate cyclohydrolase: F382_03495.
4. 10-Formyltetrahydrofolate => Tetrahydrofolate. Reaction R00943. No gene is listed for this step.

Glutathione biosynthesis, glutamate => glutathione (module M00118, partly present):
1. L-Glutamate => gamma-L-Glutamyl-L-cysteine. ATP + L-Glutamate + L-Cysteine <=> ADP + Orthophosphate + gamma-L-Glutamyl-L-cysteine (R00894, EC 6.3.2.2). Catalysed by glutamate---cysteine ligase: F382_06000.
2. gamma-L-Glutamyl-L-cysteine => Glutathione. ATP + gamma-L-Glutamyl-L-cysteine + Glycine <=> ADP + Orthophosphate + Glutathione (R00497, EC 6.3.2.3). Catalysed by glutamate---cysteine ligase / glutathione synthase: F382_06000.

Further reactions:
- Uroporphyrinogen III => Precorrin 2. 2 S-Adenosyl-L-methionine + Uroporphyrinogen III <=> 2 S-Adenosyl-L-homocysteine + Precorrin 2 (R03194, EC 2.1.1.107). Catalysed by uroporphyrin-III C-methyltransferase: F382_03830.
- Adenylyl-[sulfur-carrier protein] => Thiocarboxy-[sulfur-carrier protein]. [Enzyme]-S-sulfanylcysteine + Adenylyl-[sulfur-carrier protein] + Reduced acceptor <=> AMP + Thiocarboxy-[sulfur-carrier protein] + [Enzyme]-cysteine + Acceptor (R07461, EC 2.8.1.4). Catalysed by tRNA uracil 4-sulfurtransferase: F382_03490.
- 4-Amino-2-methyl-5-(phosphooxymethyl)pyrimidine => 4-Amino-5-hydroxymethyl-2-methylpyrimidine diphosphate. ATP + 4-Amino-2-methyl-5-(phosphooxymethyl)pyrimidine <=> ADP + 4-Amino-5-hydroxymethyl-2-methylpyrimidine diphosphate (R04509, EC 2.7.4.7). Catalysed by hydroxymethylpyrimidine kinase / phosphomethylpyrimidine kinase / thiamine-phosphate diphosphorylase: F382_10640.
- 4-Amino-5-hydroxymethyl-2-methylpyrimidine diphosphate + 2-(2-Carboxy-4-methylthiazol-5-yl)ethyl phosphate => Thiamin monophosphate. 4-Amino-5-hydroxymethyl-2-methylpyrimidine diphosphate + 2-(2-Carboxy-4-methylthiazol-5-yl)ethyl phosphate <=> Thiamin monophosphate + Diphosphate + CO2 (R10712, EC 2.5.1.3). Catalysed by hydroxymethylpyrimidine kinase / phosphomethylpyrimidine kinase / thiamine-phosphate diphosphorylase: F382_10640.
- Thiamin monophosphate => Thiamin diphosphate. ATP + Thiamin monophosphate <=> ADP + Thiamin diphosphate (R00617, EC 2.7.4.16). Catalysed by thiamine-monophosphate kinase: F382_04360.
- Coproporphyrin III => Fe-coproporphyrin III. Fe-coproporphyrin III + 2 H+ <=> Coproporphyrin III + Fe2+ (R11329, EC 4.99.1.9). Catalysed by protoporphyrin/coproporphyrin ferrochelatase: F382_09975.
- L-Formylkynurenine => L-Kynurenine. L-Formylkynurenine + H2O <=> Formate + L-Kynurenine (R01959, EC 3.5.1.9). Catalysed by arylformamidase: F382_07270.
- D-Glucose 1-phosphate => UDP-glucose. UTP + D-Glucose 1-phosphate <=> Diphosphate + UDP-glucose (R00289, EC 2.7.7.9). Catalysed by UTP--glucose-1-phosphate uridylyltransferase: F382_01925.
- L-Gulonate => L-Gulono-1,4-lactone. L-Gulono-1,4-lactone + H2O <=> L-Gulonate (R02933, EC 3.1.1.17). Catalysed by gluconolactonase: F382_07995.
- 2-Oxo-3-hydroxy-4-phosphobutanoate <=> O-Phospho-4-hydroxy-L-threonine. O-Phospho-4-hydroxy-L-threonine + 2-Oxoglutarate <=> 2-Oxo-3-hydroxy-4-phosphobutanoate + L-Glutamate (R05085, EC 2.6.1.52). Catalysed by phosphoserine aminotransferase: F382_00260.
- Pyridoxine phosphate => Pyridoxal phosphate. Pyridoxine phosphate + Oxygen <=> Hydrogen peroxide + Pyridoxal phosphate (R00278, EC 1.4.3.5). Catalysed by pyridoxamine 5'-phosphate oxidase: F382_07765.
- L-Valine <=> 3-Methyl-2-oxobutanoic acid. L-Valine + 2-Oxoglutarate <=> 3-Methyl-2-oxobutanoic acid + L-Glutamate (R01214, EC 2.6.1.42). Catalysed by branched-chain amino acid aminotransferase: F382_04430.
- 8-Amino-7-(carboxyamino)nonanoate => Dethiobiotin. 8-Amino-7-(carboxyamino)nonanoate + ATP <=> Dethiobiotin + ADP + Orthophosphate (R12934, EC 6.3.3.3). Catalysed by dethiobiotin synthetase: F382_01170, F382_12605.
- D-Ribose 5-phosphate + D-Glyceraldehyde 3-phosphate + L-Glutamine => Pyridoxal phosphate. D-Ribose 5-phosphate + D-Glyceraldehyde 3-phosphate + L-Glutamine <=> Pyridoxal phosphate + L-Glutamate + 3 H2O + Orthophosphate (R10089, EC 4.3.3.6). Catalysed by pyridoxal 5'-phosphate synthase pdxS subunit: F382_06600; pyridoxal 5'-phosphate synthase pdxT subunit: F382_06605.
- Chorismate => 4-Amino-4-deoxychorismate. Chorismate + L-Glutamine <=> 4-Amino-4-deoxychorismate + L-Glutamate (R01716, EC 2.6.1.85). Catalysed by para-aminobenzoate synthetase component II: F382_04980; para-aminobenzoate synthetase component I: F382_04990.
- 4-Amino-4-deoxychorismate => 4-Aminobenzoate. 4-Amino-4-deoxychorismate <=> 4-Aminobenzoate + Pyruvate (R05553, EC 4.1.3.38). Catalysed by 4-amino-4-deoxychorismate lyase: F382_04995.
- Phylloquinone => Phylloquinol. Phylloquinone + NADH + H+ <=> Phylloquinol + NAD+ (R03816, EC 1.6.5.2). Catalysed by NAD(P)H dehydrogenase (quinone): F382_09575.
- GTP => 7,8-Dihydroneopterin 3'-triphosphate. GTP + H2O <=> 7,8-Dihydroneopterin 3'-triphosphate + Formate (R00424, EC 3.5.4.16). Catalysed by GTP cyclohydrolase IA: F382_03785.
- 7,8-Dihydroneopterin 3'-triphosphate => 6-Pyruvoyltetrahydropterin. 7,8-Dihydroneopterin 3'-triphosphate <=> 6-Pyruvoyltetrahydropterin + Triphosphate (R04286, EC 4.2.3.12). Catalysed by 6-pyruvoyltetrahydropterin/6-carboxytetrahydropterin synthase: F382_04145.
- 4-Methyl-5-(2-phosphooxyethyl)thiazole + 4-Amino-5-hydroxymethyl-2-methylpyrimidine diphosphate => Thiamin monophosphate. 4-Amino-5-hydroxymethyl-2-methylpyrimidine diphosphate + 4-Methyl-5-(2-phosphooxyethyl)thiazole <=> Diphosphate + Thiamin monophosphate (R03223, EC 2.5.1.3). Catalysed by hydroxymethylpyrimidine kinase / phosphomethylpyrimidine kinase / thiamine-phosphate diphosphorylase: F382_10640.
- Menaquinone => Menaquinol. Menaquinone + H+ + NADH <=> Menaquinol + NAD+ (R02964, EC 1.6.5.2). Catalysed by NAD(P)H dehydrogenase (quinone): F382_09575.
- NAD+ => NADP+. ATP + NAD+ <=> ADP + NADP+ (R00104, EC 2.7.1.23). Catalysed by NAD+ kinase: ppnK (F382_04890).
- Dihydrofolate <=> Folate. Dihydrofolate + NAD+ <=> Folate + NADH + H+ (R02235, EC 1.5.1.3). Catalysed by dihydrofolate reductase: F382_12910.
- Folate => Tetrahydrofolate. Tetrahydrofolate + 2 NAD+ <=> Folate + 2 NADH + 2 H+ (R00937, EC 1.5.1.3). Catalysed by dihydrofolate reductase: F382_12910.
- Tetrahydrofolate <=> THF-L-glutamate. ATP + Tetrahydrofolate + L-Glutamate <=> ADP + Orthophosphate + THF-L-glutamate (R00942, EC 6.3.2.17). Catalysed by dihydrofolate synthase / folylpolyglutamate synthase: F382_01485.
- Folate => Tetrahydrofolate. Tetrahydrofolate + 2 NADP+ <=> Folate + 2 NADPH + 2 H+ (R00940, EC 1.5.1.3). Catalysed by dihydrofolate reductase: F382_12910.
- Dihydrofolate <=> Folate. Dihydrofolate + NADP+ <=> Folate + NADPH + H+ (R02236, EC 1.5.1.3). Catalysed by dihydrofolate reductase: F382_12910.
- 4-Amino-5-hydroxymethyl-2-methylpyrimidine => 4-Amino-2-methyl-5-(phosphooxymethyl)pyrimidine. ATP + 4-Amino-5-hydroxymethyl-2-methylpyrimidine <=> ADP + 4-Amino-2-methyl-5-(phosphooxymethyl)pyrimidine (R03471, EC 2.7.1.49). Catalysed by hydroxymethylpyrimidine kinase / phosphomethylpyrimidine kinase / thiamine-phosphate diphosphorylase: F382_10640.
- 5-(2-Hydroxyethyl)-4-methylthiazole => 4-Methyl-5-(2-phosphooxyethyl)thiazole. ATP + 5-(2-Hydroxyethyl)-4-methylthiazole <=> ADP + 4-Methyl-5-(2-phosphooxyethyl)thiazole (R04448, EC 2.7.1.50). Catalysed by hydroxyethylthiazole kinase: F382_10650.
- Enzyme N6-(dihydrolipoyl)lysine <=> Enzyme N6-(lipoyl)lysine. Enzyme N6-(dihydrolipoyl)lysine + NAD+ <=> Enzyme N6-(lipoyl)lysine + NADH + H+ (R07618, EC 1.8.1.4). Catalysed by dihydrolipoyl dehydrogenase: F382_00180.
- Pyridoxal <=> Pyridoxal phosphate. ATP + Pyridoxal <=> ADP + Pyridoxal phosphate (R00174, EC 2.7.1.35). Catalysed by pyridoxine kinase: F382_08705.
- L-Methionine => S-Adenosyl-L-methionine. Orthophosphate + Diphosphate + S-Adenosyl-L-methionine <=> ATP + L-Methionine + H2O (R00177, EC 2.5.1.6). Catalysed by S-adenosylmethionine synthetase: F382_11625.
- Pyridoxine <=> Pyridoxine phosphate. ATP + Pyridoxine <=> ADP + Pyridoxine phosphate (R01909, EC 2.7.1.35). Catalysed by pyridoxine kinase: F382_08705.
- L-Cysteine => [Enzyme]-S-sulfanylcysteine. [Enzyme]-cysteine + L-Cysteine <=> [Enzyme]-S-sulfanylcysteine + L-Alanine (R07460, EC 2.8.1.7). Catalysed by cysteine desulfurase: F382_12840.
- 7,8-Dihydrobiopterin => Tetrahydrobiopterin. Tetrahydrobiopterin + NADP+ <=> 7,8-Dihydrobiopterin + NADPH + H+ (R11765, EC 1.5.1.3). Catalysed by dihydrofolate reductase: F382_12910.
- THF-polyglutamate <=> THF-polyglutamate. ATP + THF-polyglutamate(n) + L-Glutamate <=> ADP + Orthophosphate + THF-polyglutamate(n+1) (R04241, EC 6.3.2.17). Catalysed by dihydrofolate synthase / folylpolyglutamate synthase: F382_01485.

Modules complete in this genome:
- Tetrahydrofolate biosynthesis, GTP => THF (M00126)
- Adenine ribonucleotide biosynthesis, IMP => ADP,ATP (M00049)
- Pyrimidine ribonucleotide biosynthesis, UMP => UDP/UTP,CDP/CTP (M00052)
- Menaquinone biosynthesis, chorismate (+ polyprenyl-PP) => menaquinol (M00116)
- Ubiquinone biosynthesis, prokaryotes, chorismate (+ polyprenyl-PP) => ubiquinol (M00117)
- Coenzyme A biosynthesis, pantothenate => CoA (M00120)
- Heme biosynthesis, plants and bacteria, glutamate => heme (M00121)
- Biotin biosynthesis, pimeloyl-ACP/CoA => biotin (M00123)
- Pimeloyl-ACP biosynthesis, BioC-BioH pathway, malonyl-ACP => pimeloyl-ACP (M00572)
- Lipoic acid biosynthesis, plants and bacteria, octanoyl-ACP => dihydrolipoyl-E2/H (M00881)
- Molybdenum cofactor biosynthesis, GTP => molybdenum cofactor (M00880)
- Pyridoxal phosphate biosynthesis, R5P + glyceraldehyde-3P + glutamine => pyridoxal-P (M00916)
